Lactobacillus uvarum DSM 19971 (Tjmoutinho/Lactobacillus): Glutathione metabolism
Organism: Liquorilactobacillus uvarum DSM 19971
5 reactions and 7 genes.
The model file names no subsystems; reactions are grouped by the subsystem or pathway that their identifiers have in BiGG, VMH, KEGG or MetaCyc, so a group may be only a fragment of its pathway.

1. L-cysteinylglycine dipeptidase (rxn00650_c), EC 3.4.11.1, 3.4.11.2, 3.4.11.23
   H2O + Cys-Gly ⇌ Glycine + L-Cysteine  (cytosol)
   Genes: (1423812_._3_._peg_._1671 or 1423812_._3_._peg_._677) or 1423812_._3_._peg_._1828

2. gamma-L-Glutamyl-L-cysteine:glycine ligase (ADP-forming) (rxn00351_c), EC 6.3.2.3
   ATP + Glycine + gamma-Glutamylcysteine → ADP + Phosphate + GSH + H+  (cytosol)
   Genes: 1423812_._3_._peg_._2466

3. Glutathione:hydrogen-peroxide oxidoreductase (rxn00205_c), EC 1.11.1.9
   H2O2 + 2 GSH → 2 H2O + Oxidized glutathione  (cytosol)
   Genes: 1423812_._3_._peg_._1785 or 1423812_._3_._peg_._1785

4. Thiosulfate:thiol sulfurtransferase (rxn06060_c), EC 2.8.1.3
   2 GSH + H2S2O3 ⇌ H+ + Sulfite + Oxidized glutathione + H2S  (cytosol)
   Genes: 1423812_._3_._peg_._1514

5. L-Glutamate:L-cysteine gamma-ligase (ADP-forming) (rxn00646_c), EC 6.3.2.2
   ATP + L-Glutamate + L-Cysteine → ADP + Phosphate + H+ + gamma-Glutamylcysteine  (cytosol)
   Genes: 1423812_._3_._peg_._1136 or 1423812_._3_._peg_._2466

Genes: 1423812_._3_._peg_._2466, 1423812_._3_._peg_._1136, 1423812_._3_._peg_._1671, 1423812_._3_._peg_._677, 1423812_._3_._peg_._1828, 1423812_._3_._peg_._1785, 1423812_._3_._peg_._1514